One subsystem of GCA_000742135.1 (dienerlab/2026_strain_course), a genome-scale metabolic model of an organism or community that the file does not name: 4 reactions and 2 genes.

reaction | equation | compartment | EC | gene rule | PMID
N-Acetyl-D-glucosamine-6-phosphate amidohydrolase | H2O + N-Acetyl-D-glucosamine 6-phosphate => Acetate + D-Glucosamine phosphate | cytosol | 3.5.1.25 | KN046818_1_1180 | -
N-Acetyl-D-galactosamine 6-phosphate amidohydrolase | H2O + N-Acetyl-D-galactosamine 6-phosphate <=> Acetate + D-Galactosamine 6-phosphate | cytosol | 3.5.1.25 | KN046818_1_1180 | -
D-glucosamine-6-phosphate aminohydrolase (ketol isomerizing) | H2O + D-Glucosamine phosphate => NH3 + D-fructose-6-phosphate | cytosol | 3.5.99.6 | KN046818_1_1181 | -
D-glucosamine-6-phosphate aminohydrolase (ketol isomerizing) | H2O + D-Glucosamine phosphate => NH3 + 6-O-phosphonato-beta-D-fructofuranose | cytosol | 3.5.99.6 | KN046818_1_1181 | -

Genes: KN046818_1_1181, KN046818_1_1180

Subsystem: N-acetylglucosamine degradation I